Transport reactions in Homo sapiens (part 10 of 23)
Subsystem of blankName (saracardoso/Metabolic_Models), a genome-scale metabolic model of Homo sapiens. It holds 4034 reactions and 586 genes.

1345. MAR05772
   Na+ [extracellular] + tryptophan [cytosol] + valine [extracellular] → Na+ [cytosol] + tryptophan [extracellular] + valine [cytosol]
   Genes: SLC7A6
   Evidence: PMID 14770309, 14770310
   MetaNetX MNXR105774 Closed in the default model.

1346. Transport of L-Tryptophan by Atb0 Transporter (MAR07595)
   chloride [extracellular] + 2 Na+ [extracellular] + tryptophan [extracellular] → chloride [cytosol] + 2 Na+ [cytosol] + tryptophan [cytosol]
   Genes: SLC6A14
   Evidence: PMID 18195088
   MetaNetX MNXR104942 Closed in the default model.

1347. Transport of 3-Hydroxy-L-Kynurenine (MAR09736)
   tryptophan [cytosol] + 3-hydroxy-L-kynurenine [extracellular] ⇌ 3-hydroxy-L-kynurenine [cytosol] + tryptophan [extracellular]
   Genes: SLC7A5

1348. Tyrptophan Transport by B0At3 (MAR09907)
   chloride [extracellular] + Na+ [extracellular] + tryptophan [extracellular] → chloride [cytosol] + Na+ [cytosol] + tryptophan [cytosol]
   Genes: CLTRN and SLC6A18 Closed in the default model.

1349. MAR05546
   tyrosine [cytosol] + valine [extracellular] ⇌ tyrosine [extracellular] + valine [cytosol]
   Genes: SLC7A5
   Evidence: PMID 14770309, 14770310
   MetaNetX MNXR105577

1350. MAR05318
   Na+ [extracellular] + tyrosine [extracellular] → Na+ [cytosol] + tyrosine [cytosol]
   Genes: SLC6A19 or SLC6A14
   MetaNetX MNXR105004 Closed in the default model.

1351. MAR05074
   tyrosine [cytosol] → tyrosine [extracellular]
   Genes: (SLC7A8 and SLC3A2) or SLC7A2 or SLC7A5 or SLC16A10 or SLC36A1 or SLC7A1 or SLC43A1 or SLC7A7 or SLC7A3 or SLC43A2
   Evidence: PMID 12930836, 16288981, 911815, 10049700, 10574970, 11389679, 11557028, 11564694, 12824232, 14574404
   MetaNetX MNXR105002 Closed in the default model.

1352. MAR05703
   Na+ [extracellular] + tyrosine [extracellular] + valine [cytosol] → Na+ [cytosol] + tyrosine [cytosol] + valine [extracellular]
   Genes: SLC7A6
   Evidence: PMID 14770309, 14770310
   MetaNetX MNXR105715 Closed in the default model.

1353. MAR05774
   Na+ [extracellular] + tyrosine [cytosol] + valine [extracellular] → Na+ [cytosol] + tyrosine [extracellular] + valine [cytosol]
   Genes: SLC7A6
   Evidence: PMID 14770309, 14770310
   MetaNetX MNXR105776 Closed in the default model.

1354. Transport of L-Tyrosine by Atb0 Transporter (MAR07657)
   chloride [extracellular] + 2 Na+ [extracellular] + tyrosine [extracellular] → chloride [cytosol] + 2 Na+ [cytosol] + tyrosine [cytosol]
   Genes: SLC6A14
   Evidence: PMID 18195088
   MetaNetX MNXR104989 Closed in the default model.

1355. MAR05099
   tyrosine [cytosol] + H+ [inner mitochondria] → H+ [mitochondria] + tyrosine [mitochondria]
   Evidence: PMID 12930836, 16288981, 911815, 10049700, 10574970, 11389679, 11557028, 11564694, 12824232, 14574404
   MetaNetX MNXR105002 Closed in the default model.

1356. Vesicular Transport (MAR02299)
   tyrosine [cytosol] → tyrosine [mitochondria]
   Evidence: PMID 10049700, 10574970, 11389679, 11557028, 11564694, 12824232, 12930836, 14574404, 16288981, 911815
   MetaNetX MNXR105002

1357. Tyrosine Transport by B0At3 (MAR09908)
   chloride [extracellular] + Na+ [extracellular] + tyrosine [extracellular] → chloride [cytosol] + Na+ [cytosol] + tyrosine [cytosol]
   Genes: CLTRN and SLC6A18 Closed in the default model.

1358. MAR05794
   Na+ [extracellular] + threonine [extracellular] + valine [cytosol] → Na+ [cytosol] + threonine [cytosol] + valine [extracellular]
   Genes: SLC7A6
   Evidence: PMID 14770309, 14770310
   MetaNetX MNXR105791 Closed in the default model.

1359. MAR05779
   Na+ [extracellular] + threonine [cytosol] + valine [extracellular] → Na+ [cytosol] + threonine [extracellular] + valine [cytosol]
   Genes: SLC7A6
   Evidence: PMID 14770309, 14770310
   MetaNetX MNXR105781 Closed in the default model.

1360. Transport of L-Threonine by Atb0 Transporter (MAR07593)
   chloride [extracellular] + 2 Na+ [extracellular] + threonine [extracellular] → chloride [cytosol] + 2 Na+ [cytosol] + threonine [cytosol]
   Genes: SLC6A14
   Evidence: PMID 18195088
   MetaNetX MNXR104837 Closed in the default model.

1361. MAR05952
   ornithine [extracellular] + threonine [cytosol] → ornithine [cytosol] + threonine [extracellular]
   Genes: SLC7A9 and SLC7A6 and SLC3A1
   Evidence: PMID 14770309, 14770310
   MetaNetX MNXR105946 Closed in the default model.

1362. MAR05117
   threonine [cytosol] → threonine [mitochondria]
   Evidence: PMID 911815, 12930836, 16288981
   MetaNetX MNXR104852 Closed in the default model.

1363. MAR05118
   valine [cytosol] + H+ [inner mitochondria] → H+ [mitochondria] + valine [mitochondria]
   MetaNetX MNXR105190 Closed in the default model.

1364. Valine Reversible Mitochondrial Transport (MAR01821)
   valine [cytosol] ⇌ valine [mitochondria]
   Evidence: PMID 11004451
   MetaNetX MNXR105190

1365. MAR09598
   chloride [extracellular] + 2 Na+ [extracellular] + valine [extracellular] → chloride [cytosol] + 2 Na+ [cytosol] + valine [cytosol]
   Genes: SLC6A9 or SLC6A14 Closed in the default model.

1366. Valine Transport by B0At3 (MAR09909)
   chloride [extracellular] + Na+ [extracellular] + valine [extracellular] → chloride [cytosol] + Na+ [cytosol] + valine [cytosol]
   Genes: CLTRN and SLC6A18 Closed in the default model.

1367. MAR05953
   homoserine [cytosol] + ornithine [extracellular] → homoserine [extracellular] + ornithine [cytosol]
   Genes: SLC7A9 and SLC7A6 and SLC3A1
   Evidence: PMID 14770309, 14770310
   MetaNetX MNXR105947 Closed in the default model.

1368. MAR06379
   homoserine [extracellular] + Na+ [extracellular] → homoserine [cytosol] + Na+ [cytosol]
   Genes: SLC7A2 or SLC7A1 or SLC7A3
   Evidence: PMID 12845534, 10823827, 11452978, 15632147
   MetaNetX MNXR100677 Closed in the default model.

1369. MAR05921
   homoserine [cytosol] + lysine [extracellular] → homoserine [extracellular] + lysine [cytosol]
   Genes: SLC7A9 and SLC7A6 and SLC3A1
   Evidence: PMID 14770309, 14770310
   MetaNetX MNXR105917

1370. MAR06383
   H+ [cytosol] + homoserine [extracellular] + Na+ [extracellular] → H+ [extracellular] + homoserine [cytosol] + Na+ [cytosol]
   Genes: SLC7A2 or SLC7A1 or SLC7A3
   Evidence: PMID 12845534
   MetaNetX MNXR100677 Closed in the default model.

1371. MAR08016
   lysine [cytosol] → lysine [peroxisome]
   MetaNetX MNXR101269 Closed in the default model.

1372. MAR08918
   lysine [cytosol] → lysine [nucleus]
   MetaNetX MNXR101269 Closed in the default model.

1373. MAR05115
   phenylalanine [cytosol] + H+ [inner mitochondria] → H+ [mitochondria] + phenylalanine [mitochondria]
   MetaNetX MNXR102635

1374. MAR05116
   phenylalanine [mitochondria] + H+ [inner mitochondria] → H+ [mitochondria] + phenylalanine [cytosol]
   MetaNetX MNXR105473 Closed in the default model.

1375. Mitochondrial Carrier (Mc) Tcdb:2.A.29.19.1 (MAR02271)
   citrulline [cytosol] + ornithine [mitochondria] → citrulline [mitochondria] + ornithine [cytosol]
   Genes: SLC25A2
   Evidence: PMID 14770309, 14770310
   MetaNetX MNXR105405 Closed in the default model.

1376. MAR06325
   histidine [cytosol] + H+ [inner mitochondria] → H+ [mitochondria] + histidine [mitochondria]
   Genes: SLC25A2
   MetaNetX MNXR100645 Closed in the default model.

1377. MAR06326
   histidine [mitochondria] + H+ [inner mitochondria] → H+ [mitochondria] + histidine [cytosol]
   Genes: SLC25A2
   Evidence: PMID 14598172, 8132483
   MetaNetX MNXR100647 Closed in the default model.

1378. MAR05105
   H+ [cytosol] + ornithine [mitochondria] → H+ [mitochondria] + ornithine [cytosol]
   Genes: SLC25A15 or SLC25A2
   Evidence: PMID 14598172, 8132483 Closed in the default model.

1379. MAR06321
   H+ [cytosol] + lysine [mitochondria] → H+ [mitochondria] + lysine [cytosol]
   Genes: SLC25A15 or SLC25A2
   Evidence: PMID 14598172, 8132483
   MetaNetX MNXR101267 Closed in the default model.

1380. MAR08917
   lysine [extracellular] + Na+ [extracellular] → lysine [cytosol] + Na+ [cytosol]
   Genes: SLC22A5 or SLC6A14
   MetaNetX MNXR101268 Closed in the default model.

1381. MAR09596
   chloride [extracellular] + lysine [extracellular] + 2 Na+ [extracellular] → chloride [cytosol] + lysine [cytosol] + 2 Na+ [cytosol]
   Genes: SLC6A9 or SLC6A14 Closed in the default model.

1382. MAR05107
   isoleucine [cytosol] + H+ [inner mitochondria] → H+ [mitochondria] + isoleucine [mitochondria]
   MetaNetX MNXR100824 Closed in the default model.

1383. Transport of Isoleucine, Mitochondrial (MAR01464), EC 1.1.1.42
   isoleucine [cytosol] ⇌ isoleucine [mitochondria]
   Evidence: PMID 11004451
   MetaNetX MNXR100824

1384. MAR06384
   H+ [cytosol] + histidine [extracellular] + Na+ [extracellular] → H+ [extracellular] + histidine [cytosol] + Na+ [cytosol]
   Genes: SLC38A5 or SLC38A2 or SLC6A14
   Evidence: PMID 12845534
   MetaNetX MNXR100646

1385. MAR09593
   chloride [extracellular] + histidine [extracellular] + 2 Na+ [extracellular] → chloride [cytosol] + histidine [cytosol] + 2 Na+ [cytosol]
   Genes: SLC6A9 or SLC6A14 Closed in the default model.

1386. Transport of Histidine by Y+Lat1 Or Y+Lat2 with Symporter of H (MAR07105)
   arginine [cytosol] + H+ [extracellular] + histidine [extracellular] → arginine [extracellular] + H+ [cytosol] + histidine [cytosol]
   Genes: (SLC7A6 and SLC3A2) or (SLC7A7 and SLC3A2)
   Evidence: PMID 11546643, 18195088
   MetaNetX MNXR100651

1387. MAR04982
   sarcosine [cytosol] ⇌ sarcosine [extracellular]
   Evidence: PMID 11004451, 4684694, 5096515, 7388024
   MetaNetX MNXR104273

1388. MAR08731
   sarcosine [cytosol] ⇌ sarcosine [mitochondria]
   MetaNetX MNXR104273

1389. MAR03850
   sarcosine [cytosol] ⇌ sarcosine [peroxisome]

1390. Transport of L-Glutamine by Atb0 Transporter (MAR06896)
   chloride [extracellular] + glutamine [extracellular] + 2 Na+ [extracellular] → chloride [cytosol] + glutamine [cytosol] + 2 Na+ [cytosol]
   Genes: SLC6A14
   Evidence: PMID 18195088
   MetaNetX MNXR100248 Closed in the default model.

1391. Glutamine Transport by B0At3 (MAR09887)
   chloride [extracellular] + glutamine [extracellular] + Na+ [extracellular] → chloride [cytosol] + glutamine [cytosol] + Na+ [cytosol]
   Genes: CLTRN and SLC6A18 Closed in the default model.

1392. Diffusion of Putriscine into the Endothelial Cells (MAR08989)
   putrescine [extracellular] ⇌ putrescine [cytosol]
   Evidence: PMID 9505881, 11564949
   MetaNetX MNXR103339

1393. MAR04959
   putrescine [cytosol] → putrescine [mitochondria]
   Evidence: PMID 1526979
   MetaNetX MNXR103339 Closed in the default model.

1394. Transport of Hydroxy-Proline (MAR07753)
   alanine [extracellular] + Na+ [extracellular] + trans-4-hydroxy-L-proline [cytosol] → alanine [cytosol] + Na+ [cytosol] + trans-4-hydroxy-L-proline [extracellular]
   Genes: SLC1A4
   Evidence: PMID 14502423, 17475673
   MetaNetX MNXR95021 Closed in the default model.

1395. Transport of L-Oh-Proline by the Apical Imino Amino Acid Transporters in Kidney And Intestine (MAR06860)
   chloride [extracellular] + 2 Na+ [extracellular] + trans-4-hydroxy-L-proline [extracellular] → chloride [cytosol] + 2 Na+ [cytosol] + trans-4-hydroxy-L-proline [cytosol]
   Genes: CLTRN and SLC6A20
   Evidence: PMID 19657969, 15632147, 18195088, 18400692, 19184091
   MetaNetX MNXR95046 Closed in the default model.

1396. Transport of Trans-4-Hydroxy-L-Proline (MAR09002)
   trans-4-hydroxy-L-proline [extracellular] ⇌ trans-4-hydroxy-L-proline [mitochondria]
   MetaNetX MNXR95022

1397. Alanine Transport by B0At3 (MAR09869)
   alanine [extracellular] + chloride [extracellular] + Na+ [extracellular] → alanine [cytosol] + chloride [cytosol] + Na+ [cytosol]
   Genes: CLTRN and SLC6A18 Closed in the default model.

1398. MAR09601
   beta-alanine [extracellular] + chloride [extracellular] + 2 Na+ [extracellular] → beta-alanine [cytosol] + chloride [cytosol] + 2 Na+ [cytosol]
   Genes: SLC6A6 or SLC6A9 or SLC6A14 Closed in the default model.

1399. MAR07736
   ATP [cytosol] + 3 beta-alanine [cytosol] + H2O [cytosol] → ADP [cytosol] + 3 beta-alanine [extracellular] + H+ [cytosol] + Pi [cytosol]
   Genes: SLC32A1
   MetaNetX MNXR96211

1400. MAR04952
   beta-alanine [extracellular] → beta-alanine [cytosol]
   Evidence: PMID 10721894, 11787643, 12269802, 12504794, 16955229, 17401668, 18599538, 3132542, 487087, 551321, 6418146, 7731061, 8010975, 8382624, 8654117, 8899554, 911815, 917262
   MetaNetX MNXR95682 Closed in the default model.

1401. MAR04953
   beta-alanine [cytosol] → beta-alanine [mitochondria]
   Evidence: PMID 10721894, 11787643, 12269802, 12504794, 16955229, 17401668, 18599538, 3132542, 487087, 551321, 6418146, 7731061, 8010975, 8382624, 8654117, 8899554, 911815, 917262
   MetaNetX MNXR95682 Closed in the default model.

1402. B-Alanine Secretion via Secretory Vesicle (ATP Driven) (MAR00087), EC 2.3.1.65
   ATP [cytosol] + beta-alanine [cytosol] + H2O [cytosol] → ADP [cytosol] + beta-alanine [extracellular] + H+ [cytosol] + Pi [cytosol]
   Genes: SLC32A1
   Evidence: PMID 12750892, 15383652
   MetaNetX MNXR96211 Closed in the default model.

1403. MAR09602
   beta-alanine [extracellular] + 2 chloride [extracellular] + 3 Na+ [extracellular] → beta-alanine [cytosol] + 2 chloride [cytosol] + 3 Na+ [cytosol]
   Genes: SLC6A12 Closed in the default model.

1404. Transport of Beta Alanine by Pat1 in Renal And Intestinal Cells (MAR06866)
   beta-alanine [extracellular] + H+ [extracellular] → beta-alanine [cytosol] + H+ [cytosol]
   Genes: SLC36A1
   Evidence: PMID 17123464, 18400692, 11390972, 15345686, 18195088
   Rhea 29461, 29459; MetaNetX MNXR96212

1405. MAR09603
   betaine [extracellular] + 2 chloride [extracellular] + 3 Na+ [extracellular] → betaine [cytosol] + 2 chloride [cytosol] + 3 Na+ [cytosol]
   Genes: SLC6A12 Closed in the default model.

1406. MAR09613
   4-aminobutyrate [extracellular] + chloride [extracellular] + 2 Na+ [extracellular] → 4-aminobutyrate [cytosol] + chloride [cytosol] + 2 Na+ [cytosol]
   Genes: SLC6A13 or SLC6A11 or SLC6A1 Closed in the default model.

1407. MAR09620
   chloride [extracellular] + choline [extracellular] + Na+ [extracellular] → chloride [cytosol] + choline [cytosol] + Na+ [cytosol]
   Genes: SLC5A7 Closed in the default model.

1408. MAR04954
   choline [cytosol] ⇌ choline [extracellular]
   Genes: SLC44A1 or SLC22A2 or SLC44A2 or SLC44A5 or SLC44A3 or SLC22A1 or SLC22A5 or SLC44A4
   Evidence: PMID 16636297, 18632827, 8707261
   Rhea 32754, 32751; MetaNetX MNXR96693

1409. MAR07734
   choline [extracellular] + Na+ [extracellular] → choline [cytosol] + Na+ [cytosol]
   Genes: SLC5A7
   MetaNetX MNXR96707 Closed in the default model.

1410. MAR08657
   choline [cytosol] → choline [mitochondria]
   Rhea 32754, 32751; MetaNetX MNXR96694 Closed in the default model.

1411. MAR08361
   choline [cytosol] → choline [nucleus]
   Rhea 32754, 32751; MetaNetX MNXR96693 Closed in the default model.

1412. MAR08524
   choline [cytosol] → choline [Golgi apparatus]
   Rhea 32754, 32751; MetaNetX MNXR96693 Closed in the default model.

1413. MAR08526
   choline [cytosol] → choline [endoplasmic reticulum]
   Rhea 32754, 32751; MetaNetX MNXR96693 Closed in the default model.

1414. Chloride Transport via Hydroxide Antiport (2:1) (MAR00126), EC 2.7.3.2
   2 chloride [extracellular] + H2O [cytosol] → 2 chloride [cytosol] + H2O [extracellular]
   Genes: SLC26A6
   Evidence: PMID 12759755
   MetaNetX MNXR96768 Closed in the default model.

1415. Neurotransmitter:Sodium Symporter (Nss) Tcdb:2.A.22.3.3 (MAR02388), EC 2.3.1.86
   chloride [extracellular] + Na+ [extracellular] + taurine [extracellular] → chloride [cytosol] + Na+ [cytosol] + taurine [cytosol]
   Genes: SLC6A6
   Evidence: PMID 12719981

1416. MAR04986
   taurine [cytosol] ⇌ taurine [peroxisome]
   Genes: SLC6A6
   MetaNetX MNXR104733

1417. MAR05452
   Na+ [cytosol] + taurine [cytosol] ⇌ Na+ [peroxisome] + taurine [peroxisome]
   Genes: SLC6A6
   MetaNetX MNXR104735

1418. Secretion of Taurine (MAR08995)
   taurine [cytosol] → taurine [extracellular]
   Evidence: PMID 14992263
   MetaNetX MNXR104733

1419. MAR05451
   2 Na+ [extracellular] + taurine [extracellular] → 2 Na+ [cytosol] + taurine [cytosol]
   Genes: SLC6A6

1420. Transport of Taurine by Pat1 (MAR07589)
   H+ [extracellular] + taurine [extracellular] → H+ [cytosol] + taurine [cytosol]
   Genes: SLC36A1
   Evidence: PMID 19074966, 18195088, 18400692, 15345686, 17123464, 11416204
   MetaNetX MNXR104731

1421. Transport of Guanidinoacetic Acid (MAR09170)
   chloride [extracellular] + 2 Na+ [extracellular] + guanidinoacetate [extracellular] → chloride [cytosol] + guanidinoacetate [cytosol] + 2 Na+ [cytosol] Closed in the default model.

1422. Transport of Guanidinoacetic Acid (MAR09186)
   guanidinoacetate [extracellular] ⇌ guanidinoacetate [cytosol]

1423. Transport of 3-Ureidopropionate (MAR09459)
   chloride [extracellular] + 2 Na+ [extracellular] + 3-ureidopropionate [extracellular] → 3-ureidopropionate [cytosol] + chloride [cytosol] + 2 Na+ [cytosol] Closed in the default model.

1424. MAR04977
   acetoacetate [cytosol] + H+ [cytosol] → acetoacetate [mitochondria] + H+ [mitochondria]
   Genes: SLC16A1
   Evidence: PMID 12739169, 18305372
   MetaNetX MNXR95207

1425. Acetoacetate Intracellular Transport Unknown Mechanism (MAR00056), EC 2.3.1.16
   acetoacetate [cytosol] → acetoacetate [peroxisome]
   Rhea 29754, 29751; MetaNetX MNXR95208 Closed in the default model.

1426. MAR05016
   (R)-3-hydroxybutanoate [cytosol] + H+ [cytosol] → (R)-3-hydroxybutanoate [mitochondria] + H+ [mitochondria]
   Genes: SLC16A1
   Evidence: PMID 12739169, 18305372
   MetaNetX MNXR96249

1427. MAR05015
   (R)-3-hydroxybutanoate [mitochondria] + H+ [inner mitochondria] → (R)-3-hydroxybutanoate [cytosol] + H+ [mitochondria]
   MetaNetX MNXR96249

1428. Transport of L-2-Aminoadipate (MAR09832)
   L-2-aminoadipate [extracellular] ⇌ L-2-aminoadipate [cytosol]

1429. MAR05442
   ATP [cytosol] + GSH [cytosol] + H2O [cytosol] → ADP [cytosol] + GSH [extracellular] + H+ [cytosol] + Pi [cytosol]
   Genes: ABCC5
   Rhea 29788, 29787; MetaNetX MNXR100447 Closed in the default model.

1430. MAR06231
   GSH [cytosol] + HCO3- [cytosol] + prostaglandin D2 [extracellular] → GSH [extracellular] + HCO3- [extracellular] + prostaglandin D2 [cytosol]
   Genes: SLCO2A1
   Evidence: PMID 11076394, 11076396, 14579113
   MetaNetX MNXR106223 Closed in the default model.

1431. MAR06236
   GSH [cytosol] + HCO3- [cytosol] + prostaglandin F2alpha [extracellular] → GSH [extracellular] + HCO3- [extracellular] + prostaglandin F2alpha [cytosol]
   Genes: SLCO2A1
   Evidence: PMID 11076394, 11076396, 14579113
   MetaNetX MNXR106228 Closed in the default model.

1432. MAR04940
   GSH [cytosol] + Pi [mitochondria] → GSH [mitochondria] + Pi [cytosol]
   Genes: SLC25A10
   Evidence: PMID 15845418, 16600197, 9639574
   MetaNetX MNXR105402 Closed in the default model.

1433. MAR09014
   GSH [cytosol] → GSH [peroxisome]

1434. MAR01035
   GSH [cytosol] ⇌ GSH [endoplasmic reticulum]
   MetaNetX MNXR100449

1435. Utilized Transport (MAR02382), EC 1.8.1.9
   GSH [cytosol] → GSH [extracellular]
   Evidence: PMID 15845416
   MetaNetX MNXR100449 Closed in the default model.

1436. MAR06131
   estrone 3-sulfate [extracellular] + HCO3- [cytosol] + S-glutathionyl-2-4-dinitrobenzene [cytosol] → estrone 3-sulfate [cytosol] + HCO3- [extracellular] + S-glutathionyl-2-4-dinitrobenzene [extracellular]
   Genes: SLCO1B1
   Evidence: PMID 14579113, 11076396
   MetaNetX MNXR106122 Closed in the default model.

1437. MAR06132
   estrone 3-sulfate [extracellular] + HCO3- [cytosol] + S-glutathionyl-ethacrynic acid [cytosol] → estrone 3-sulfate [cytosol] + HCO3- [extracellular] + S-glutathionyl-ethacrynic acid [extracellular]
   Genes: SLCO1B1
   Evidence: PMID 14579113, 11076396
   MetaNetX MNXR106123 Closed in the default model.

1438. MAR06248
   estrone 3-sulfate [extracellular] → estrone 3-sulfate [cytosol]
   Genes: SLCO2B1
   Evidence: PMID 12883891, 12856180, 11023036, 1554704, 18021224, 4553030, 793184, 8725559, 8781017, 12739169
   MetaNetX MNXR106234 Closed in the default model.

1439. MAR07946
   estrone 3-sulfate [extracellular] + 2 Na+ [extracellular] → estrone 3-sulfate [cytosol] + 2 Na+ [cytosol]
   Genes: SLC10A1 or SLC10A2
   MetaNetX MNXR97964 Closed in the default model.

1440. Estrone-Sulphate Transport by ABCa8 (MAR09881)
   ATP [cytosol] + estrone 3-sulfate [extracellular] + H2O [cytosol] → ADP [cytosol] + estrone 3-sulfate [cytosol] + H+ [cytosol] + Pi [cytosol]
   Genes: ABCA8
   Rhea 65957, 65956 Closed in the default model.

1441. MAR08660
   cholate [extracellular] + 2 Na+ [extracellular] → cholate [cytosol] + 2 Na+ [cytosol]
   Genes: SLC10A1 or SLC10A2
   MetaNetX MNXR96696 Closed in the default model.

1442. MAR01666, EC 6.2.1.7
   cholate [mitochondria] → cholate [cytosol]
   Genes: SLC27A5 or SLC27A2
   Evidence: PMID 12543708
   MetaNetX MNXR125298

1443. MAR01679
   5beta-cholestane-3alpha,7alpha-diol [cytosol] → 5beta-cholestane-3alpha,7alpha-diol [mitochondria]
   Evidence: PMID 12543708
   MetaNetX MNXR105426, MNXR125301 Closed in the default model.

1444. MAR01694, EC 2.3.1.176, 2.3.1.16
   3alpha,7alpha-dihydroxy-5beta-cholestanate [cytosol] → 3alpha,7alpha-dihydroxy-5beta-cholestanate [mitochondria]
   Genes: ACAA1 or HADHB or MYO5B or ACAA2
   Evidence: PMID 12543708
   MetaNetX MNXR125300 Closed in the default model.

1445. Lipid, Flip-Flop Intracellular Transport (MAR00221), EC 4.1.1.34
   3alpha,7alpha-dihydroxy-5beta-cholestanate [mitochondria] → 3alpha,7alpha-dihydroxy-5beta-cholestanate [peroxisome]
   Evidence: PMID 12840657
   MetaNetX MNXR97377 Closed in the default model.

1446. MAR01695
   3alpha,7alpha-dihydroxy-5beta-cholestanate [cytosol] → 3alpha,7alpha-dihydroxy-5beta-cholestanate [endoplasmic reticulum]
   Evidence: PMID 12543708
   MetaNetX MNXR97377 Closed in the default model.

1447. MAR01696
   3alpha,7alpha-dihydroxy-5beta-cholestanate [cytosol] + ATP [cytosol] + H2O [cytosol] → 3alpha,7alpha-dihydroxy-5beta-cholestanate [peroxisome] + ADP [cytosol] + H+ [cytosol] + Pi [cytosol]
   Genes: ABCD3
   Evidence: PMID 17173541
   MetaNetX MNXR106327 Closed in the default model.

1448. MAR01701
   25(R)DHCA-CoA [cytosol] ⇌ 25(R)DHCA-CoA [peroxisome]
   Evidence: PMID 12543708
   MetaNetX MNXR105428, MNXR125299

1449. MAR01702
   25(R)DHCA-CoA [endoplasmic reticulum] + 2 ATP [endoplasmic reticulum] + 2 H2O [endoplasmic reticulum] → 25(R)DHCA-CoA [peroxisome] + 2 ADP [endoplasmic reticulum] + 2 H+ [endoplasmic reticulum] + 2 Pi [endoplasmic reticulum]
   Evidence: PMID 12543708, 17034878
   MetaNetX MNXR105423 Closed in the default model.

1450. MAR01717
   chenodeoxycholoyl-CoA [cytosol] ⇌ chenodeoxycholoyl-CoA [peroxisome]
   Evidence: PMID 10884298, 6469982
   MetaNetX MNXR105425

1451. MAR01725
   chenodeoxycholoyl-CoA [cytosol] → chenodeoxycholoyl-CoA [endoplasmic reticulum]
   Evidence: PMID 10884298, 6469982
   MetaNetX MNXR105425 Closed in the default model.

1452. MAR01744
   5beta-cholestan-3alpha,7alpha,12alpha,24(S)-tetrol [cytosol] → 5beta-cholestan-3alpha,7alpha,12alpha,24(S)-tetrol [mitochondria]
   Evidence: PMID 12543708
   MetaNetX MNXR125307 Closed in the default model.

1453. MAR01745
   5beta-cholestan-3alpha,7alpha,24(S)-triol [cytosol] → 5beta-cholestan-3alpha,7alpha,24(S)-triol [mitochondria]
   Evidence: PMID 12543708
   MetaNetX MNXR125302 Closed in the default model.

1454. MAR01752
   tetraHCA [mitochondria] → tetraHCA [cytosol]
   Evidence: PMID 12543708
   MetaNetX MNXR125303 Closed in the default model.

1455. MAR01753
   3,7,24THCA [mitochondria] → 3,7,24THCA [cytosol]
   Evidence: PMID 12543708
   MetaNetX MNXR125308 Closed in the default model.

1456. MAR01758
   25(R)TetraHCA-CoA [cytosol] → 25(R)TetraHCA-CoA [peroxisome]
   Evidence: PMID 12543708
   MetaNetX MNXR125305 Closed in the default model.

1457. MAR01759
   3,7,24THCA-CoA [cytosol] → 3,7,24THCA-CoA [peroxisome]
   Evidence: PMID 12543708
   MetaNetX MNXR125304 Closed in the default model.

1458. MAR01764
   27-hydroxycholesterol [cytosol] → 27-hydroxycholesterol [mitochondria] Closed in the default model.

1459. MAR01772
   5beta-cholestane-3alpha,7alpha,12alpha,26-tetrol [cytosol] → 5beta-cholestane-3alpha,7alpha,12alpha,26-tetrol [mitochondria]
   Evidence: PMID 12543708
   MetaNetX MNXR125311 Closed in the default model.

1460. MAR01774
   5beta-cholestane-3alpha,7alpha,26-triol [cytosol] → 5beta-cholestane-3alpha,7alpha,26-triol [mitochondria]
   Evidence: PMID 12543708
   MetaNetX MNXR105426, MNXR125310 Closed in the default model.

1461. MAR01854
   chenodiol [cytosol] → chenodiol [endoplasmic reticulum]
   Evidence: PMID 15975683
   MetaNetX MNXR105415 Closed in the default model.

1462. MAR01857
   2 ATP [peroxisome] + 2 H2O [peroxisome] + taurocholate [peroxisome] → 2 ADP [peroxisome] + 2 H+ [peroxisome] + 2 Pi [peroxisome] + taurocholate [extracellular]
   Evidence: PMID 12663868, 14716480, 15209530, 15297262, 1599411, 17416343, 9068608
   MetaNetX MNXR104744 Closed in the default model.

1463. MAR01855
   Na+ [extracellular] + taurocholate [extracellular] → Na+ [cytosol] + taurocholate [cytosol]
   Genes: SLC10A1
   Evidence: PMID 6469982 Closed in the default model.

1464. Bile Acid Intracellular Transport (MAR01731), EC 6.2.1.5
   taurocholate [extracellular] → taurocholate [cytosol]
   MetaNetX MNXR104745 Closed in the default model.

1465. Bile Acid Transport by ABCa8 (MAR09906)
   ATP [cytosol] + H2O [cytosol] + taurocholate [extracellular] → ADP [cytosol] + H+ [cytosol] + Pi [cytosol] + taurocholate [cytosol]
   Genes: ABCA8
   Rhea 65965, 65964 Closed in the default model.

1466. MAR01861
   2 ATP [peroxisome] + 2 H2O [peroxisome] + taurochenodeoxycholate [peroxisome] → 2 ADP [peroxisome] + 2 H+ [peroxisome] + 2 Pi [peroxisome] + taurochenodeoxycholate [extracellular]
   Evidence: PMID 15297262, 17416343
   MetaNetX MNXR105431 Closed in the default model.

1467. Bile Acid Intracellular Transport (MAR01733), EC 4.2.1.17
   taurochenodeoxycholate [extracellular] → taurochenodeoxycholate [cytosol]
   MetaNetX MNXR104750 Closed in the default model.

1468. MAR04271, EC 1.6.1.1, 1.6.1.2
   NADH [mitochondria] + NADP+ [mitochondria] + H+ [inner mitochondria] → H+ [mitochondria] + NAD+ [mitochondria] + NADPH [mitochondria]
   Genes: NNT
   Evidence: PMID 10216162, 12223207
   Rhea 47994, 47992; KEGG R00112; MetaNetX MNXR101898, MNXR104804

1469. MAR00004
   1-acylglycerol-chylomicron pool [extracellular] → 1-acylglycerol-chylomicron pool [cytosol] Closed in the default model.

1470. MAR00015
   NEFA blood pool in → 0.0048 (10Z)-heptadecenoic acid + 0.0016 (11Z,14Z)-eicosadienoic acid + 0.0016 (11Z,14Z,17Z)-eicosatrienoic acid + 0.0001 (13Z)-eicosenoic acid + 0.0001 (13Z)-octadecenoic acid + 0.0001 (13Z,16Z)-docosadienoic acid + 0.0001 (4Z,7Z,10Z,13Z,16Z)-DPA + 0.0001 (6Z,9Z)-octadecadienoic acid + 0.0001 (6Z,9Z,12Z,15Z,18Z)-TPA + 0.0001 (6Z,9Z,12Z,15Z,18Z,21Z)-THA + 0.0001 (7Z)-octadecenoic acid + 0.0001 (7Z)-tetradecenoic acid + 0.0001 (9E)-tetradecenoic acid + 0.0001 (9Z,12Z,15Z,18Z)-TTA + 0.0001 (9Z,12Z,15Z,18Z,21Z)-TPA + 0.0001 10,13,16,19-docosatetraenoic acid + 0.0001 10,13,16-docosatriynoic acid + 0.0001 12,15,18,21-tetracosatetraenoic acid + 0.0001 13,16,19-docosatrienoic acid + 0.0001 7-palmitoleic acid + 0.0001 8,11-eicosadienoic acid + 0.0001 9-eicosenoic acid + 0.0001 9-heptadecylenic acid + 0.0017 adrenic acid + 0.0137 arachidonate + 0.0007 behenic acid + 0.0005 cerotic acid + 0.0001 cis-cetoleic acid + 0.0002 cis-erucic acid + 0.0001 cis-gondoic acid + 0.0001 cis-vaccenic acid + 0.0046 DHA + 0.0025 dihomo-gamma-linolenate + 0.0019 DPA + 0.0011 eicosanoate + 0.0001 elaidate + 0.002 EPA + 0.0048 gamma-linolenate + 0.0001 henicosanoic acid + 0.0034 lauric acid + 0.0012 lignocerate + 0.071 linoleate + 0.0005 linolenate + 0.0056 margaric acid + 0.0005 mead acid + 0.0283 myristic acid + 0.0003 nervonic acid + 0.0001 nonadecylic acid + 0.3746 oleate + 0.0001 omega-3-arachidonic acid + 0.2949 palmitate + 0.0686 palmitolate + 0.003 pentadecylic acid + 0.0001 physeteric acid + 0.1031 stearate + 0.0001 stearidonic acid + 0.0002 tricosanoic acid + 0.0001 tridecylic acid + 0.0001 ximenic acid  (extracellular) Closed in the default model.

1471. MAR00240
   (10Z)-heptadecenoic acid [extracellular] → (10Z)-heptadecenoic acid [cytosol]
   Genes: SLC27A6 or FABP3 or SLC27A1 or CD36 or SLC27A3 or FABP2 or FABP1 or FABP7 or FABP5 or SLC27A4 or FABP6 or FABP4 or FABP12 or FABP9

1472. MAR00243
   (10Z)-heptadecenoic acid [cytosol] + ATP [cytosol] + H2O [cytosol] → (10Z)-heptadecenoic acid [extracellular] + ADP [cytosol] + H+ [cytosol] + Pi [cytosol]
   Genes: ABCA1 Closed in the default model.

1473. MAR00428
   (11Z,14Z)-eicosadienoic acid [extracellular] → (11Z,14Z)-eicosadienoic acid [cytosol]
   Genes: SLC27A6 or FABP3 or SLC27A1 or CD36 or SLC27A3 or FABP2 or FABP1 or FABP7 or FABP5 or SLC27A4 or FABP6 or FABP4 or FABP12 or FABP9

1474. MAR00431
   (11Z,14Z)-eicosadienoic acid [cytosol] + ATP [cytosol] + H2O [cytosol] → (11Z,14Z)-eicosadienoic acid [extracellular] + ADP [cytosol] + H+ [cytosol] + Pi [cytosol]
   Genes: ABCA1 Closed in the default model.

1475. MAR00380
   (11Z,14Z,17Z)-eicosatrienoic acid [extracellular] → (11Z,14Z,17Z)-eicosatrienoic acid [cytosol]
   Genes: SLC27A6 or FABP3 or SLC27A1 or CD36 or SLC27A3 or FABP2 or FABP1 or FABP7 or FABP5 or SLC27A4 or FABP6 or FABP4 or FABP12 or FABP9

1476. MAR00383
   (11Z,14Z,17Z)-eicosatrienoic acid [cytosol] + ATP [cytosol] + H2O [cytosol] → (11Z,14Z,17Z)-eicosatrienoic acid [extracellular] + ADP [cytosol] + H+ [cytosol] + Pi [cytosol]
   Genes: ABCA1 Closed in the default model.

1477. MAR00288
   (13Z)-eicosenoic acid [extracellular] → (13Z)-eicosenoic acid [cytosol]
   Genes: SLC27A6 or FABP3 or SLC27A1 or CD36 or SLC27A3 or FABP2 or FABP1 or FABP7 or FABP5 or SLC27A4 or FABP6 or FABP4 or FABP12 or FABP9

1478. MAR00291
   (13Z)-eicosenoic acid [cytosol] + ATP [cytosol] + H2O [cytosol] → (13Z)-eicosenoic acid [extracellular] + ADP [cytosol] + H+ [cytosol] + Pi [cytosol]
   Genes: ABCA1 Closed in the default model.

1479. MAR00254
   (13Z)-octadecenoic acid [extracellular] → (13Z)-octadecenoic acid [cytosol]
   Genes: SLC27A6 or FABP3 or SLC27A1 or CD36 or SLC27A3 or FABP2 or FABP1 or FABP7 or FABP5 or SLC27A4 or FABP6 or FABP4 or FABP12 or FABP9 Closed in the default model.

1480. MAR00257
   (13Z)-octadecenoic acid [cytosol] + ATP [cytosol] + H2O [cytosol] → (13Z)-octadecenoic acid [extracellular] + ADP [cytosol] + H+ [cytosol] + Pi [cytosol]
   Genes: ABCA1 Closed in the default model.

1481. MAR00432
   (13Z,16Z)-docosadienoic acid [extracellular] → (13Z,16Z)-docosadienoic acid [cytosol]
   Genes: SLC27A6 or FABP3 or SLC27A1 or CD36 or SLC27A3 or FABP2 or FABP1 or FABP7 or FABP5 or SLC27A4 or FABP6 or FABP4 or FABP12 or FABP9 Closed in the default model.

1482. MAR00435
   (13Z,16Z)-docosadienoic acid [cytosol] + ATP [cytosol] + H2O [cytosol] → (13Z,16Z)-docosadienoic acid [extracellular] + ADP [cytosol] + H+ [cytosol] + Pi [cytosol]
   Genes: ABCA1

1483. MAR00424
   (4Z,7Z,10Z,13Z,16Z)-DPA [extracellular] → (4Z,7Z,10Z,13Z,16Z)-DPA [cytosol]
   Genes: SLC27A6 or FABP3 or SLC27A1 or CD36 or SLC27A3 or FABP2 or FABP1 or FABP7 or FABP5 or SLC27A4 or FABP6 or FABP4 or FABP12 or FABP9 Closed in the default model.

1484. MAR00427
   (4Z,7Z,10Z,13Z,16Z)-DPA [cytosol] + ATP [cytosol] + H2O [cytosol] → (4Z,7Z,10Z,13Z,16Z)-DPA [extracellular] + ADP [cytosol] + H+ [cytosol] + Pi [cytosol]
   Genes: ABCA1 Closed in the default model.

1485. MAR00274
   (6Z,9Z)-octadecadienoic acid [extracellular] → (6Z,9Z)-octadecadienoic acid [cytosol]
   Genes: SLC27A6 or FABP3 or SLC27A1 or CD36 or SLC27A3 or FABP2 or FABP1 or FABP7 or FABP5 or SLC27A4 or FABP6 or FABP4 or FABP12 or FABP9 Closed in the default model.

1486. MAR00277
   (6Z,9Z)-octadecadienoic acid [cytosol] + ATP [cytosol] + H2O [cytosol] → (6Z,9Z)-octadecadienoic acid [extracellular] + ADP [cytosol] + H+ [cytosol] + Pi [cytosol]
   Genes: ABCA1 Closed in the default model.

1487. MAR00420
   (6Z,9Z,12Z,15Z,18Z)-TPA [extracellular] → (6Z,9Z,12Z,15Z,18Z)-TPA [cytosol]
   Genes: SLC27A6 or FABP3 or SLC27A1 or CD36 or SLC27A3 or FABP2 or FABP1 or FABP7 or FABP5 or SLC27A4 or FABP6 or FABP4 or FABP12 or FABP9

1488. MAR00423
   (6Z,9Z,12Z,15Z,18Z)-TPA [cytosol] + ATP [cytosol] + H2O [cytosol] → (6Z,9Z,12Z,15Z,18Z)-TPA [extracellular] + ADP [cytosol] + H+ [cytosol] + Pi [cytosol]
   Genes: ABCA1 Closed in the default model.

1489. MAR00372
   (6Z,9Z,12Z,15Z,18Z,21Z)-THA [extracellular] → (6Z,9Z,12Z,15Z,18Z,21Z)-THA [cytosol]
   Genes: SLC27A6 or FABP3 or SLC27A1 or CD36 or SLC27A3 or FABP2 or FABP1 or FABP7 or FABP5 or SLC27A4 or FABP6 or FABP4 or FABP12 or FABP9

1490. MAR00375
   (6Z,9Z,12Z,15Z,18Z,21Z)-THA [cytosol] + ATP [cytosol] + H2O [cytosol] → (6Z,9Z,12Z,15Z,18Z,21Z)-THA [extracellular] + ADP [cytosol] + H+ [cytosol] + Pi [cytosol]
   Genes: ABCA1 Closed in the default model.

1491. MAR00270
   (7Z)-octadecenoic acid [extracellular] → (7Z)-octadecenoic acid [cytosol]
   Genes: SLC27A6 or FABP3 or SLC27A1 or CD36 or SLC27A3 or FABP2 or FABP1 or FABP7 or FABP5 or SLC27A4 or FABP6 or FABP4 or FABP12 or FABP9 Closed in the default model.

1492. MAR00273
   (7Z)-octadecenoic acid [cytosol] + ATP [cytosol] + H2O [cytosol] → (7Z)-octadecenoic acid [extracellular] + ADP [cytosol] + H+ [cytosol] + Pi [cytosol]
   Genes: ABCA1 Closed in the default model.

1493. MAR00203
   (7Z)-tetradecenoic acid [extracellular] → (7Z)-tetradecenoic acid [cytosol]
   Genes: SLC27A6 or FABP3 or SLC27A1 or CD36 or SLC27A3 or FABP2 or FABP1 or FABP7 or FABP5 or SLC27A4 or FABP6 or FABP4 or FABP12 or FABP9 Closed in the default model.

1494. MAR00207
   (7Z)-tetradecenoic acid [cytosol] + ATP [cytosol] + H2O [cytosol] → (7Z)-tetradecenoic acid [extracellular] + ADP [cytosol] + H+ [cytosol] + Pi [cytosol]
   Genes: ABCA1 Closed in the default model.

1495. MAR00199
   (9E)-tetradecenoic acid [extracellular] → (9E)-tetradecenoic acid [cytosol]
   Genes: SLC27A6 or FABP3 or SLC27A1 or CD36 or SLC27A3 or FABP2 or FABP1 or FABP7 or FABP5 or SLC27A4 or FABP6 or FABP4 or FABP12 or FABP9 Closed in the default model.

1496. MAR00202
   (9E)-tetradecenoic acid [cytosol] + ATP [cytosol] + H2O [cytosol] → (9E)-tetradecenoic acid [extracellular] + ADP [cytosol] + H+ [cytosol] + Pi [cytosol]
   Genes: ABCA1 Closed in the default model.

1497. MAR00416
   (9Z,12Z,15Z,18Z)-TTA [extracellular] → (9Z,12Z,15Z,18Z)-TTA [cytosol]
   Genes: SLC27A6 or FABP3 or SLC27A1 or CD36 or SLC27A3 or FABP2 or FABP1 or FABP7 or FABP5 or SLC27A4 or FABP6 or FABP4 or FABP12 or FABP9

1498. MAR00419
   (9Z,12Z,15Z,18Z)-TTA [cytosol] + ATP [cytosol] + H2O [cytosol] → (9Z,12Z,15Z,18Z)-TTA [extracellular] + ADP [cytosol] + H+ [cytosol] + Pi [cytosol]
   Genes: ABCA1 Closed in the default model.

1499. MAR00368
   (9Z,12Z,15Z,18Z,21Z)-TPA [extracellular] → (9Z,12Z,15Z,18Z,21Z)-TPA [cytosol]
   Genes: SLC27A6 or FABP3 or SLC27A1 or CD36 or SLC27A3 or FABP2 or FABP1 or FABP7 or FABP5 or SLC27A4 or FABP6 or FABP4 or FABP12 or FABP9

1500. MAR00371
   (9Z,12Z,15Z,18Z,21Z)-TPA [cytosol] + ATP [cytosol] + H2O [cytosol] → (9Z,12Z,15Z,18Z,21Z)-TPA [extracellular] + ADP [cytosol] + H+ [cytosol] + Pi [cytosol]
   Genes: ABCA1 Closed in the default model.

1501. MAR00388
   10,13,16,19-docosatetraenoic acid [extracellular] → 10,13,16,19-docosatetraenoic acid [cytosol]
   Genes: SLC27A6 or FABP3 or SLC27A1 or CD36 or SLC27A3 or FABP2 or FABP1 or FABP7 or FABP5 or SLC27A4 or FABP6 or FABP4 or FABP12 or FABP9

1502. MAR00391
   10,13,16,19-docosatetraenoic acid [cytosol] + ATP [cytosol] + H2O [cytosol] → 10,13,16,19-docosatetraenoic acid [extracellular] + ADP [cytosol] + H+ [cytosol] + Pi [cytosol]
   Genes: ABCA1 Closed in the default model.

1503. MAR00436
   10,13,16-docosatriynoic acid [extracellular] → 10,13,16-docosatriynoic acid [cytosol]
   Genes: SLC27A6 or FABP3 or SLC27A1 or CD36 or SLC27A3 or FABP2 or FABP1 or FABP7 or FABP5 or SLC27A4 or FABP6 or FABP4 or FABP12 or FABP9 Closed in the default model.

1504. MAR00439
   10,13,16-docosatriynoic acid [cytosol] + ATP [cytosol] + H2O [cytosol] → 10,13,16-docosatriynoic acid [extracellular] + ADP [cytosol] + H+ [cytosol] + Pi [cytosol]
   Genes: ABCA1

1505. MAR00392
   12,15,18,21-tetracosatetraenoic acid [extracellular] → 12,15,18,21-tetracosatetraenoic acid [cytosol]
   Genes: SLC27A6 or FABP3 or SLC27A1 or CD36 or SLC27A3 or FABP2 or FABP1 or FABP7 or FABP5 or SLC27A4 or FABP6 or FABP4 or FABP12 or FABP9 Closed in the default model.

1506. MAR00395
   12,15,18,21-tetracosatetraenoic acid [cytosol] + ATP [cytosol] + H2O [cytosol] → 12,15,18,21-tetracosatetraenoic acid [extracellular] + ADP [cytosol] + H+ [cytosol] + Pi [cytosol]
   Genes: ABCA1

1507. MAR00384
   13,16,19-docosatrienoic acid [extracellular] → 13,16,19-docosatrienoic acid [cytosol]
   Genes: SLC27A6 or FABP3 or SLC27A1 or CD36 or SLC27A3 or FABP2 or FABP1 or FABP7 or FABP5 or SLC27A4 or FABP6 or FABP4 or FABP12 or FABP9 Closed in the default model.